Tyrosine Biosynthesis (PW327594)

Organism: Proteus penneri ATCC 35198
Category: Metabolic
Propagated by homology from PW000806

Summary:
Tyrosine is one of the amino acid used in protein synthesis. The tyrosine biosynthesis pathways is connected with the chorismate biosynthesis pathway. Chorismate biosynthesis produce the chorismate, which can further be converted to prephenate by T-protein. Combined with cofactor, NAD, prephenate has been further converted to 4-Hydroxyphenylpyruvic acid by T-protein with generated NADH and carbon dioxide. Tyrosine aminotransferase catalyzes 4-Hydroxyphenylpyruvic acid to tyrosine, and also converts glutamic acid to oxoglutaric acid. Tyrosine will be further catalyzed into various molecules such as 2-iminoacetate, p-Cresol, 5'Deoxyadenosine and L-Methionine; or it will be exported from cell via the lysine exporter.